One subsystem of MegaModel for ASV00081 from 2 GCFs (ModelSEED/ProjectNotebooks), a genome-scale metabolic model of an organism or community that the file does not name: 3 reactions and 4 genes.
The model file names no subsystems; reactions are grouped by the subsystem or pathway that their identifiers have in BiGG, VMH, KEGG or MetaCyc, so a group may be only a fragment of its pathway.

1. aspartate kinase, irreversible
   L-aspartate + ATP => 4-Phospho-L-aspartate + ADP  (cytosol)
   Genes: 1120974.3.2908.peg

2. homoserine dehydrogenase (NADH), EC 1.1.1.3
   L-homoserine + NAD+ <=> L-Aspartate 4-semialdehyde + H+ + NADH  (cytosol)
   Genes: 1120974.3.1796.peg

3. 3-Phospho-D-glycerateNAD+ 2-oxidoreductase, EC 1.1.1.95
   3-Phospho-D-glycerate + NAD+ <=> 3-phosphonatooxypyruvate(3-) + H+ + NADH  (cytosol)
   Genes: 1120974.3.1765.peg or 1120974.3.635.peg

Genes: 1120974.3.2908.peg, 1120974.3.1796.peg, 1120974.3.1765.peg, 1120974.3.635.peg

Subsystem: Glycine, serine, alanine, and threonine metabolism